One subsystem of The Consensus Genome-Scale Metabolic Model of Yeast (hongzhonglu/digital_cell_course), a genome-scale metabolic model of Saccharomyces cerevisiae S288C: 6 reactions and 2 genes.

1. catalase, EC 1.11.1.6
   2 hydrogen peroxide -> 2 H2O + oxygen  (cytoplasm)
   Genes: CTT1 [YGR088W]
   Evidence: PMID 3536508
   Note: KEGG ID curated (PR #220)

2. 2-phosphoglycolate phosphohydrolase, EC 3.1.3.18
   H2O + 2-phosphoglycolate -> phosphate + glycolate  (cytoplasm)
   Note: added after the Biolog update (PR #149); rhea:14369;2-phosphoglycolate_P Source

3. Glycolate:NAD+ oxidoreductase, EC 1.1.1.26
   NAD + glycolate <-> glyoxylate + H+ + NADH  (cytoplasm)
   Genes: GOR1 [YNL274C]
   Note: added after new annotation (PR #142)

4. 3-oxalomalate glyoxylate-lyase (oxaloacetate-forming), EC 4.1.3.13
   3-oxalomalate(3-) <-> glyoxylate + oxaloacetate  (cytoplasm)
   Note: added after the Biolog update (PR #149); rhea:22032;3-oxalomalate(3-)_C Source

5. seed:rxn00681
   CoA + H+ + 2-hydroxyglutarate <-> glyoxylate + H2O + propionyl-CoA  (cytoplasm)
   Note: metabolites observed in metabolomics data (PR #156) | model.S(400,3932) curated (PR #222) | model.S(601,3932) curated (PR #222) | model.S(610,3932) curated (PR #222)

6. malate/beta-methylmalate synthase, EC 2.3.3.-
   glyoxylate + H2O + propionyl-CoA -> CoA + H+ + (2R,3S)-3-methylmalate  (cytoplasm)
   Note: metabolites observed in metabolomics data (PR #156)

Subsystem: Glyoxylate and dicarboxylate metabolism